Organism: Homo sapiens
Category: Metabolic

Summary:
A triglyceride (TG, triacylglycerol, TAG, or triacylglyceride) is an ester derived from glycerol and three fatty acids. Triglycerides are the main constituents of body fat in humans and other animals, as well as vegetable fat. They are also present in the blood to enable the bidirectional transference of adipose fat and blood glucose from the liver, and are a major component of human skin oils. (Wikipedia) De novo biosynthesis of triglycerides is also known as the phosphatidic acid pathway, and it is mainly associated with the liver and adipose tissue. All membrane-localized enzymes are coloured dark green in the image. First, dihydroxyacetone phosphate (or glycerone phosphate) from glycolysis is used by the cytosolic enzyme glycerol-3-phosphate dehydrogenase [NAD(+)] to synthesize sn-glycerol 3-phosphate. Second, the mitochondrial outer membrane enzyme glycerol-3-phosphate acyltransferase esterifies an acyl-group to the sn-1 position of sn-glycerol 3-phosphate to form 1-acyl-sn-glycerol 3-phosphate (lysophosphatidic acid or LPA). The next three steps are localized to the endoplasmic reticulum membrane. The enzyme 1-acyl-sn-glycerol-3-phosphate acyltransferase converts LPA into phosphatidic acid (1,2-diacyl-sn-glycerol 3-phosphate) by esterifying an acyl-group to the sn-2 position of the glycerol backbone. Next, magnesium-dependent phosphatidate phosphatase catalyzes the conversion of phosphatidic acid into diacylglycerol. Last, the enzyme diacylglycerol O-acyltransferase synthesizes triacylglycerol from diacylglycerol and a fatty acyl-CoA.

Proteins:
Glycerol-3-phosphate acyltransferase 1, mitochondrial (GPAM, Q9HCL2); Glycerol-3-phosphate dehydrogenase [NAD(+)], cytoplasmic (GPD1, P21695); 1-acyl-sn-glycerol-3-phosphate acyltransferase alpha (AGPAT1, Q99943); Diacylglycerol O-acyltransferase 1 (DGAT1, O75907); Phosphatidate phosphatase LPIN1 (LPIN1, Q14693)

Metabolites:
Coenzyme A; DG(22:0/16:0/0:0); Dihydroxyacetone phosphate; Docosanoyl-CoA; Eicosapentaenoyl-CoA; Glycerol 3-phosphate; Hydrogen Ion; LPA(22:0/0:0); NAD; NADH; PA(22:0/16:0); Palmityl-CoA; Phosphate; TG(22:0/16:0/20:5(5Z,8Z,11Z,14Z,17Z)); Water

Reactions:
1. NADH + Dihydroxyacetone phosphate + Hydrogen Ion => NAD + Glycerol 3-phosphate; catalysed by Glycerol-3-phosphate dehydrogenase [NAD(+)], cytoplasmic (GPD1)
2. Docosanoyl-CoA + Glycerol 3-phosphate => Coenzyme A + LPA(22:0/0:0); catalysed by Glycerol-3-phosphate acyltransferase 1, mitochondrial (GPAM)
3. Palmityl-CoA + LPA(22:0/0:0) => Coenzyme A + PA(22:0/16:0); catalysed by 1-acyl-sn-glycerol-3-phosphate acyltransferase alpha (AGPAT1)
4. Water + PA(22:0/16:0) => DG(22:0/16:0/0:0) + Phosphate; catalysed by Phosphatidate phosphatase LPIN1 (LPIN1)
5. DG(22:0/16:0/0:0) + Eicosapentaenoyl-CoA => Coenzyme A + TG(22:0/16:0/20:5(5Z,8Z,11Z,14Z,17Z)); catalysed by Diacylglycerol O-acyltransferase 1 (DGAT1)

Linked pathways:
Glycolysis via Dihydroxyacetone phosphate

References:
PMID 18238778, PMID 21873652, PMID 16214399, PMID 8944226, PMID 24549054, PMID 7772607, PMID 14702039, PMID 17974005

Pathway: De Novo Triacylglycerol Biosynthesis TG(22:0/16:0/20:5(5Z,8Z,11Z,14Z,17Z)) (SMP0019541, PW020416)